# Cardiolipin Biosynthesis CL(i-12:0/16:0/19:0/i-19:0) (SMP0686061)

Organism: Rattus norvegicus
Category: Metabolite Pathway / Metabolic
Propagated by homology from SMP0235215

## Summary
Cardiolipin (CL) is an important component of the inner mitochondrial membrane where it constitutes about 20% of the total lipid composition. It is essential for the optimal function of numerous enzymes that are involved in mitochondrial energy metabolism (Wikipedia). Cardiolipin biosynthesis occurs mainly in the mitochondria, but there also exists an alternative synthesis route for CDP-diacylglycerol that takes place in the endoplasmic reticulum. This second route may supplement this pathway. All membrane-localized enzymes are coloured dark green in the image. First, dihydroxyacetone phosphate (or glycerone phosphate) from glycolysis is used by the cytosolic enzyme glycerol-3-phosphate dehydrogenase [NAD(+)] to synthesize sn-glycerol 3-phosphate. Second, the mitochondrial outer membrane enzyme glycerol-3-phosphate acyltransferase esterifies an acyl-group to the sn-1 position of sn-glycerol 3-phosphate to form 1-acyl-sn-glycerol 3-phosphate (lysophosphatidic acid or LPA). Third, the enzyme 1-acyl-sn-glycerol-3-phosphate acyltransferase converts LPA into phosphatidic acid (PA or 1,2-diacyl-sn-glycerol 3-phosphate) by esterifying an acyl-group to the sn-2 position of the glycerol backbone. PA is then transferred to the inner mitochondrial membrane to continue cardiolipin synthesis. Fourth, magnesium-dependent phosphatidate cytidylyltransferase catalyzes the conversion of PA into CDP-diacylglycerol. Fifth, CDP-diacylglycerol--glycerol-3-phosphate 3-phosphatidyltransferase synthesizes phosphatidylglycerophosphate (PGP). Sixth, phosphatidylglycerophosphatase and protein-tyrosine phosphatase dephosphorylates PGP to form phosphatidylglycerol (PG). Last, cardiolipin synthase catalyzes the synthesis of cardiolipin by transferring a phosphatidyl group from a second CDP-diacylglycerol to PG. It requires a divalent metal cation cofactor.

## References
PMID 15057822, PMID 22673903, PMID 15489334, PMID 15632090